One subsystem of B3M02 (sirno/niche_expansion_data), a genome-scale metabolic model of an organism or community that the file does not name: 9 reactions and 14 genes.
The model file names no subsystems; reactions are grouped by the subsystem or pathway that their identifiers have in BiGG, VMH, KEGG or MetaCyc, so a group may be only a fragment of its pathway.

1. Glycolaldehyde dehydrogenase, EC 1.2.1.21
   Glycolaldehyde + H2O + NAD+ -> Glycolate + 2 H+ + NADH  (cytosol)
   Genes: SEED_fig_6666666_336701_peg_1864

2. 2-amino-4-hydroxy-6-hydroxymethyldihydropteridine diphosphokinase
   ATP + 2 Amino 4 hydroxy 6 hydroxymethyl 7 8 dihydropteridine -> AMP + H+ + 2 Amino 4 hydroxy 6 hydroxymethyl 7 8 dihydropteridine diphosphate C7H8N5O8P2  (cytosol)

3. Dihydropteroate synthase, EC 2.5.1.15
   4-Aminobenzoate + 2 Amino 4 hydroxy 6 hydroxymethyl 7 8 dihydropteridine diphosphate C7H8N5O8P2 -> Dihydropteroate + Diphosphate  (cytosol)
   Genes: SEED_fig_6666666_336701_peg_1657

4. Aminomethyltransferase, EC 2.1.2.10
   5-Formyltetrahydrofolate + H+ -> H2O + 5,10-Methenyltetrahydrofolate  (cytosol)
   Genes: SEED_fig_6666666_336701_peg_585

5. Methenyltetrahydrofolate cyclohydrolase, EC 3.5.4.9
   H2O + 5,10-Methenyltetrahydrofolate <-> 10-Formyltetrahydrofolate + H+  (cytosol)
   Genes: SEED_fig_6666666_336701_peg_1169 or SEED_fig_6666666_336701_peg_1504

6. Formyltetrahydrofolate deformylase, EC 3.5.1.10
   10-Formyltetrahydrofolate + H2O -> Formate + H+ + 5,6,7,8-Tetrahydrofolate  (cytosol)
   Genes: SEED_fig_6666666_336701_peg_1107 or SEED_fig_6666666_336701_peg_1513 or SEED_fig_6666666_336701_peg_924

7. Glycine Cleavage System, EC 2.1.2.10
   Glycine + NAD+ + 5,6,7,8-Tetrahydrofolate -> CO2 + 5,10-Methylenetetrahydrofolate + NADH + Ammonium  (cytosol)
   Genes: SEED_fig_6666666_336701_peg_1106 or SEED_fig_6666666_336701_peg_937 or (SEED_fig_6666666_336701_peg_1103 and SEED_fig_6666666_336701_peg_1106) or (SEED_fig_6666666_336701_peg_1105 and SEED_fig_6666666_336701_peg_1106) or (SEED_fig_6666666_336701_peg_1105 and SEED_fig_6666666_336701_peg_1106 and SEED_fig_6666666_336701_peg_2963)

8. Methylenetetrahydrofolate dehydrogenase (NADP), EC 1.5.1.5
   5,10-Methylenetetrahydrofolate + NADP+ <-> 5,10-Methenyltetrahydrofolate + NADPH  (cytosol)
   Genes: SEED_fig_6666666_336701_peg_1169 or SEED_fig_6666666_336701_peg_1504

9. Tetrahydrofolate aminomethyltransferase, EC 2.1.2.10
   H2O + 5,10-Methenyltetrahydrofolate -> 5-Formyltetrahydrofolate + H+  (cytosol)
   Genes: SEED_fig_6666666_336701_peg_22

Subsystem: Folate Metabolism